Tyrosine, Tryptophan, and Phenylalanine Metabolism in Prevotella amnii DSM 23384 JCM 14753
Subsystem of EMBL GEMs Prevotella amnii DSM 23384 JCM 14753, a genome-scale metabolic model of Prevotella amnii DSM 23384 JCM 14753. It holds 17 reactions and 17 genes.
The model file names no subsystems; reactions are grouped by the subsystem or pathway that their identifiers have in BiGG, VMH, KEGG or MetaCyc, so a group may be only a fragment of its pathway.

reaction | equation | compartment | EC | gene rule | PMID
DDPA: 3-deoxy-D-arabino-heptulosonate 7-phosphate synthetase | D-Erythrose 4-phosphate + H2O + Phosphoenolpyruvate → 2-Dehydro-3-deoxy-D-arabino-heptonate 7-phosphate + Phosphate | cytosol | 2.5.1.54 | WP_019036178.1 | -
DHQS: 3-dehydroquinate synthase | 2-Dehydro-3-deoxy-D-arabino-heptonate 7-phosphate → 3-Dehydroquinate + Phosphate | cytosol | 4.2.3.4 | WP_019035644.1 or WP_019036093.1 or WP_019036745.1 | -
DHQTi: 3-dehydroquinate dehydratase, irreversible | 3-Dehydroquinate → 3-Dehydroshikimate + H2O | cytosol | 4.2.1.10 | WP_019035829.1 | -
SHK3Dr: Shikimate dehydrogenase | 3-Dehydroshikimate + H+ + Nicotinamide adenine dinucleotide phosphate - reduced ⇌ Nicotinamide adenine dinucleotide phosphate + Shikimate | cytosol | 1.1.1.282 | WP_008449414.1 | -
SHKK: Shikimate kinase | ATP + Shikimate → ADP + H+ + Shikimate 5-phosphate | cytosol | 2.7.1.71 | WP_019036093.1 | -
PSCVT: 3-phosphoshikimate 1-carboxyvinyltransferase | Phosphoenolpyruvate + Shikimate 5-phosphate ⇌ 5-O-(1-Carboxyvinyl)-3-phosphoshikimate + Phosphate | cytosol | 2.5.1.19 | WP_008449051.1 | -
CHORS: Chorismate synthase | 5-O-(1-Carboxyvinyl)-3-phosphoshikimate → Chorismate + Phosphate | cytosol | 4.2.3.5 | WP_019036165.1 | -
ANS: Anthranilate synthase | Chorismate + L-Glutamine → Anthranilate + L-Glutamate + H+ + Pyruvate | cytosol | 4.1.3.27 | WP_019035552.1 or WP_019035693.1 or (WP_019035551.1 and WP_019035552.1) | -
ANPRT: Anthranilate phosphoribosyltransferase | Anthranilate + 5-Phospho-alpha-D-ribose 1-diphosphate → Diphosphate + N-(5-Phospho-D-ribosyl)anthranilate | cytosol | 2.4.2.18 | WP_019035552.1 | -
PRAIi: Phosphoribosylanthranilate isomerase (irreversible) | N-(5-Phospho-D-ribosyl)anthranilate → 1-(2-Carboxyphenylamino)-1-deoxy-D-ribulose 5-phosphate | cytosol | 5.3.1.24 | WP_008450156.1 | -
IGPS: Indole-3-glycerol-phosphate synthase | 1-(2-Carboxyphenylamino)-1-deoxy-D-ribulose 5-phosphate + H+ → C'-(3-Indolyl)-glycerol 3-phosphate + CO2 + H2O | cytosol | 4.1.1.48 | WP_019035693.1 | -
TRPS1: Tryptophan synthase (indoleglycerol phosphate) | C'-(3-Indolyl)-glycerol 3-phosphate + L-Serine → Glyceraldehyde 3-phosphate + H2O + L-Tryptophan | cytosol | 4.2.1.20 | - | -
PHETA1: Phenylalanine transaminase | 2-Oxoglutarate + L-Phenylalanine ⇌ L-Glutamate + Phenylpyruvate | cytosol | 2.6.1.9 | WP_019035581.1 | -
TYRTA: Tyrosine transaminase | 2-Oxoglutarate + L-Tyrosine ⇌ 3-(4-Hydroxyphenyl)pyruvate + L-Glutamate | cytosol | 2.6.1.1, 2.6.1.5, 2.6.1.57 | WP_019035581.1 | -
IOR2b: Indolepyruvate ferredoxin oxidoreductase (phenylpyvurate) | Coenzyme A + Phenylpyruvate + Ferredoxin (oxidized form 4:2) ⇌ CO2 + H+ + Phenylacetyl-CoA + Ferredoxin (reduced form 4:2) | cytosol | - | WP_008449875.1 and WP_008449901.1 and WP_008449961.1 and WP_019036184.1 | -
CHORM: Chorismate mutase | Chorismate → Prephenate | cytosol | 5.4.99.5 | WP_019036178.1 | -
PPND: Prephenate dehydrogenase | Nicotinamide adenine dinucleotide + Prephenate → 3-(4-Hydroxyphenyl)pyruvate + CO2 + Nicotinamide adenine dinucleotide - reduced | cytosol | 1.3.1.12 | - | -